One subsystem of AGORA2 Ruminococcaceae nov ERR2221393, a genome-scale metabolic model of Ruminococcaceae nov ERR2221393, version 2.01: 23 reactions and 24 genes.

- Ethanol + NAD+ <=> Acetaldehyde + H+ + NADH in the cytosol. alcohol dehydrogenase (ethanol) (EC 1.1.1.1, 1.1.1.71), encoded by ERR2221393.contigs.RAST.CDS.2470 or ERR2221393.contigs.RAST.CDS.813.
- D-Glycerate 2-phosphate <=> H2O + Phosphoenolpyruvate in the cytosol. Enolase (EC 4.2.1.11), encoded by ERR2221393.contigs.RAST.CDS.1381.
- ADP + H+ + Phosphoenolpyruvate => ATP + Pyruvate in the cytosol. Pyruvate Kinase (EC 2.7.1.40), encoded by ERR2221393.contigs.RAST.CDS.2330.
- L-lactate + NAD+ <=> H+ + NADH + Pyruvate in the cytosol. L-Lactate Dehydrogenase (EC 1.1.1.27), encoded by ERR2221393.contigs.RAST.CDS.160 or ERR2221393.contigs.RAST.CDS.966.
- ATP + phosphate + Pyruvate => AMP + H+ + Phosphoenolpyruvate + Diphosphate in the cytosol. Pyruvate,phosphate dikinase. (EC 2.7.9.1), encoded by ERR2221393.contigs.RAST.CDS.1233.
- ATP + D-Fructose 1-phosphate => ADP + D-Fructose 1,6-bisphosphate + H+ in the cytosol. fructose-1-phosphate kinase (EC 2.7.1.56), encoded by unknown gene and ERR2221393.contigs.RAST.CDS.146.
- D-Fructose 1,6-bisphosphate <=> Dihydroxyacetone phosphate + Glyceraldehyde 3-phosphate in the cytosol. Fructose-Bisphosphate Aldolase (EC 4.1.2.13), encoded by ERR2221393.contigs.RAST.CDS.1018 or ERR2221393.contigs.RAST.CDS.650.
- Dihydroxyacetone phosphate <=> Glyceraldehyde 3-phosphate in the cytosol. Triose-Phosphate Isomerase (EC 5.3.1.1), encoded by ERR2221393.contigs.RAST.CDS.1515.
- Glyceraldehyde 3-phosphate + NAD+ + phosphate <=> 3-Phospho-D-glyceroyl phosphate + H+ + NADH in the cytosol. Glyceraldehyde-3-Phosphate Dehydrogenase (EC 1.2.1.12, 1.2.1.59), encoded by ERR2221393.contigs.RAST.CDS.344.
- 3-Phospho-D-glycerate + ATP <=> 3-Phospho-D-glyceroyl phosphate + ADP in the cytosol. Phosphoglycerate Kinase (EC 2.7.2.3), encoded by ERR2221393.contigs.RAST.CDS.1516.
- D-Fructose 1,6-bisphosphate + H2O => D-Fructose 6-phosphate + phosphate in the cytosol. Fructose-Bisphosphatase (EC 3.1.3.11), encoded by ERR2221393.contigs.RAST.CDS.907.
- beta-D-glucose 6-phosphate <=> D-Fructose 6-phosphate in the cytosol. beta-D-Glucose 6-phosphate ketol-isomerase (EC 5.3.1.9), encoded by ERR2221393.contigs.RAST.CDS.2323.
- ATP + D-Fructose 6-phosphate => ADP + D-Fructose 1,6-bisphosphate + H+ in the cytosol. Phosphofructokinase (EC 2.7.1.11), encoded by ERR2221393.contigs.RAST.CDS.821 or ERR2221393.contigs.RAST.CDS.234.
- D-Glucose 6-phosphate <=> D-Fructose 6-phosphate in the cytosol. Glucose-6-Phosphate Isomerase (EC 5.3.1.9), encoded by ERR2221393.contigs.RAST.CDS.2323.
- beta D-glucose <=> D-glucose in the cytosol. aldose 1-epimerase (glucose), reversible (EC 5.1.3.3), encoded by ERR2221393.contigs.RAST.CDS.562.
- ATP + D-glucose => ADP + D-Glucose 6-phosphate + H+ in the cytosol. Hexokinase (D-Glucose:ATP) (EC 2.7.1.1, 2.7.1.2), encoded by ERR2221393.contigs.RAST.CDS.1547.
- D-Glucose 6-phosphate <=> beta-D-glucose 6-phosphate in the cytosol. alpha-D-Glucose 6-phosphate ketol-isomerase (EC 5.3.1.9), encoded by ERR2221393.contigs.RAST.CDS.2323.
- D-Glucose 1-phosphate <=> D-Glucose 6-phosphate in the cytosol. Phosphoglucomutase (EC 5.4.2.2, 5.4.2.5, 5.4.2.8), no gene assigned.
- ATP + D-Glucose 1-phosphate + H+ => ADP alpha-D-glucoside(2-) + Diphosphate in the cytosol. glucose-1-phosphate adenylyltransferase (EC 2.7.7.27), encoded by ERR2221393.contigs.RAST.CDS.548 and ERR2221393.contigs.RAST.CDS.549.
- ATP + beta D-glucose => ADP + beta-D-glucose 6-phosphate + H+ in the cytosol. ATPD-glucose 6-phosphotransferase (EC 2.7.1.1), encoded by ERR2221393.contigs.RAST.CDS.1547.
- GTP + Oxaloacetate => CO2 + GDP + Phosphoenolpyruvate in the cytosol. Phosphoenolpyruvate Carboxykinase (GTP) (EC 4.1.1.32), encoded by ERR2221393.contigs.RAST.CDS.975.
- ATP + D-Tagatose 6-phosphate => ADP + H+ + D-Tagatose 1,6-biphosphate in the cytosol. Phosphofructokinase (EC 2.7.1.11), encoded by (ERR2221393.contigs.RAST.CDS.146 and unknown gene) or (ERR2221393.contigs.RAST.CDS.821 or ERR2221393.contigs.RAST.CDS.234).
- D-Glycerate 2-phosphate <=> 3-Phospho-D-glycerate in the cytosol. Phosphoglycerate Mutase (EC 5.4.2.1, 5.4.2.11, 5.4.2.12), encoded by ERR2221393.contigs.RAST.CDS.2275 or ERR2221393.contigs.RAST.CDS.1514.

Subsystem: Glycolysis/gluconeogenesis